1441379.3 (emmamglass/Bacterial_Pathogens_GENRE_Database): Purine metabolism
Organism: Mycoplasmoides pneumoniae M29
49 reactions and 33 genes.
The model file names no subsystems; reactions are grouped by the subsystem or pathway that their identifiers have in BiGG, VMH, KEGG or MetaCyc, so a group may be only a fragment of its pathway.
Gene identifiers with a prefix, such as thv:ADU37_CDS19010, appear to be sequence matches in KEGG and can belong to other species.

1. APS:ATP adenylyltransferase (rxn35431_c), EC 2.7.7.53
   APS + ATP -> Sulfate + AppppA + H+  (cytosol)
   Genes: thv:ADU37_CDS19010

2. ADP:ATP adenylyltransferase (rxn35428_c), EC 2.7.7.53
   ATP + ADP -> Phosphate + H+ + AppppA  (cytosol)
   Genes: thv:ADU37_CDS19010

3. Deoxyadenosine 5'-Triphosphate:Dna Deoxynucleotidyltransferase (Dna-Directed) (rxn05816_c), EC 2.7.7.7
   PPi -> dATP  (cytosol)
   Genes: cts:Ctha_0031 or mpn:MPN001 or mpn:MPN378 or mpn:MPN007 or mpn:MPN379 or mpj:MPNE_0523 or mpn:MPN618 or mpb:C985_0036

4. dATP:pyruvate 2-O-phosphotransferase (rxn35439_c), EC 2.7.1.40
   Phosphoenolpyruvate + H+ + dADP <-> Pyruvate + dATP  (cytosol)
   Genes: mpn:MPN303

5. GTP:pyruvate 2-O-phosphotransferase (rxn35442_c), EC 2.7.1.40
   GDP + Phosphoenolpyruvate + H+ <-> Pyruvate + GTP  (cytosol)
   Genes: mpn:MPN303

6. dATP:pyruvate O2-phosphotransferase (rxn35430_c), EC 2.7.1.40
   Phosphoenolpyruvate + H+ + dGDP <-> Pyruvate + dGTP  (cytosol)
   Genes: mpn:MPN303

7. Deoxyguanosine 5'-Triphosphate:Dna Deoxynucleotidyltransferase (Dna-Directed) (rxn05817_c), EC 2.7.7.7
   PPi -> dGTP  (cytosol)
   Genes: cts:Ctha_0031 or mpn:MPN001 or mpn:MPN378 or mpn:MPN007 or mpn:MPN379 or mpj:MPNE_0523 or mpn:MPN618 or mpb:C985_0036

8. AMP polynucleotidylexotransferase (rxn38266_c), EC 2.7.7.19, 2.7.7.48, 2.7.7.6
   PPi -> ATP  (cytosol)
   Genes: mfv:Mfer_0442 or mpj:MPNE_0027 or mpn:MPN515 or mpm:MPNA1910 or mpn:MPN516

9. Gtp:Rna Guanylyltransferase (Dna-Directed) (rxn05846_c), EC 2.7.7.48, 2.7.7.6
   PPi -> GTP  (cytosol)
   Genes: mfv:Mfer_0442 or mpj:MPNE_0027 or mpn:MPN515 or mpm:MPNA1910 or mpn:MPN516

10. Dgmp Phosphotransferase (rxn32939_c), EC 2.7.4.12, 2.7.4.8
   dGMP + ATP + H+ <-> dGDP + ADP  (cytosol)
   Genes: mpj:MPNE_0278

11. 2'-Deoxyguanosine 5'-diphosphate:oxidized-thioredoxin (rxn30429_c), EC 1.17.4.1
   GDP + trdrd <-> H2O + dGDP + trdox  (cytosol)
   Genes: pzi:CWO85_01355 or mpn:MPN324 or mpn:MPN322

12. 2'-Deoxyadenosine 5'-diphosphate:oxidized-thioredoxin (rxn30428_c), EC 1.17.4.1
   ADP + trdrd <-> dADP + H2O + trdox  (cytosol)
   Genes: pzi:CWO85_01355 or mpn:MPN324 or mpn:MPN322

13. Atp:Damp Phosphotransferase (rxn32473_c), EC 2.7.4.11, 2.7.4.3
   ATP + H+ + dAMP <-> ADP + dADP  (cytosol)
   Genes: mpn:MPN185

14. Diphosphate 5-Phospho-Alpha-D-Ribosyltransferase (rxn32386_c), EC 2.4.2.22, 2.4.2.7, 2.4.2.8
   Guanine + PRPP -> PPi + H+ + GMP  (cytosol)
   Genes: mpn:MPN395 or syf:Synpcc7942_2454 or mpn:MPN672

15. Guanylate Kinase (rxn32176_c), EC 2.7.4.8
   GMP + ATP + H+ <-> GDP + ADP  (cytosol)
   Genes: mpj:MPNE_0278

16. 5'-AMP nucleotidase (rxn30908_c), EC 3.1.3.5
   H2O + GMP <-> Phosphate + Guanosine  (cytosol)
   Genes: upr:UP3_c0081

17. 1-(5'-Phosphoribosyl)-5-Amino-4-Imidazolecarboxamide:Pyrophosphate Phosphoribosyltransferase (rxn03039_c), EC 2.4.2.7
   5-Amino-4-imidazolecarboxyamide + PRPP -> AICAR + PPi + H+  (cytosol)
   Genes: mpn:MPN395 or syf:Synpcc7942_2454

18. 10-Formyltetrahydrofolate:5'-Phosphoribosyl-5-Amino-4-Imidazolecarboxamide Formyltransferase (rxn03137_c), EC 2.1.2.3
   10-Formyltetrahydrofolate + AICAR <-> Tetrahydrofolate + FAICAR  (cytosol)

19. IMP 1,2-hydrolase (decyclizing) (rxn30710_c), EC 2.1.2.3, 3.5.4.10
   FAICAR -> H2O + IMP  (cytosol)

20. 5'-AMP nucleotidase (rxn30907_c), EC 3.1.3.5, 3.1.3.99
   H2O + IMP <-> Phosphate + Inosine  (cytosol)
   Genes: upr:UP3_c0081

21. Adenosine aminohydrolase (rxn01137_c), EC 3.5.4.4
   H2O + H+ + Adenosine <-> NH3 + Inosine  (cytosol)

22. 5'-Inosinate phosphoribohydrolase (rxn00833_c), EC 3.2.2.12
   H2O + IMP <-> HYXN + ribose-5-phosphate  (cytosol)

23. Inosine:Phosphate Alpha-D-Ribosyltransferase (rxn01358_c), EC 2.4.2.1, 2.4.2.15
   HYXN + Ribose 1-phosphate -> Inosine + Phosphate  (cytosol)
   Genes: mpn:MPN062

24. Deoxyinosine:orthophosphate ribosyltransferase (rxn01985_c), EC 2.4.2.1, 2.4.2.4
   HYXN + deoxyribose-1-phosphate -> Deoxyinosine + Phosphate  (cytosol)
   Genes: mpn:MPN062

25. Hypoxanthine Phosphoribosyltransferase (rxn32969_c), EC 2.4.2.8
   PRPP + HYXN -> IMP + PPi + H+  (cytosol)
   Genes: mpn:MPN672

26. ATP:carbamate phosphotransferase (rxn37674_c), EC 2.7.2.2
   ADP + 2 H+ + Carbamoylphosphate -> ATP + CO2 + NH3  (cytosol)
   Genes: mpn:MPN307

27. Guanosine-3',5'-bis(diphosphate) 3'-pyrophosphohydrolase (rxn33062_c), EC 3.1.7.2
   Guanosine 3',5'-bis(diphosphate) + H2O -> PPi + GDP  (cytosol)
   Genes: mpb:C985_0400

28. Gtp Diphosphokinase (rxn33193_c), EC 2.7.6.5
   ATP + GTP <-> Guanosine 5'-triphosphate,3'-diphosphate + AMP + 2 H+  (cytosol)
   Genes: mpb:C985_0400

29. 3.6.4.9-RXN (rxn38233_c), EC 3.6.1.15, 3.6.1.3, 3.6.1.5
   H2O + ATP -> ADP + Phosphate + H+  (cytosol)
   Genes: mic:Mic7113_6274

30. Deoxyguanosine:orthophosphate ribosyltransferase (rxn01446_c), EC 2.4.2.1, 2.4.2.4
   deoxyribose-1-phosphate + Guanine -> Deoxyguanosine + Phosphate  (cytosol)
   Genes: mpn:MPN062

31. Sulfate Adenylyltransferase (rxn33490_c), EC 2.7.7.4
   PPi + APS -> ATP + Sulfate  (cytosol)
   Genes: bsym:CIT39_26695 or ppse:BN5_3491 or noa:BKM31_10935 or alus:STSP2_01044

32. Adenylylsulfate Kinase (rxn27688_c), EC 2.7.1.25
   ATP + APS <-> ADP + 3-phosphoadenylylsulfate + H+  (cytosol)
   Genes: bsym:CIT39_26695 or ppse:BN5_3491 or noa:BKM31_10935 or alus:STSP2_01044

33. Adenylokinase (rxn27685_c), EC 2.7.4.3
   ATP + AMP + H+ <-> 2 ADP  (cytosol)
   Genes: mpn:MPN185

34. Xmp:Pyrophosphate Phosphoribosyltransferase (rxn33365_c), EC 2.4.2.22, 2.4.2.8
   PRPP + XAN -> XMP + PPi + H+  (cytosol)
   Genes: mpn:MPN672

35. Xanthosine 5'-Phosphate Phosphohydrolase (rxn33762_c), EC 3.1.3.5
   H2O + XMP -> Phosphate + Xanthosine  (cytosol)
   Genes: upr:UP3_c0081

36. 2',3'-Cyclic GMP 3'-nucleotidohydrolase (rxn19339_c), EC 3.1.4.16
   2',3'-Cyclic GMP + H2O <-> Gp + H+  (cytosol)
   Genes: upr:UP3_c0081

37. 3'-nucleotidase (GMP) (rxn17765_c), EC 3.1.3.6
   H2O + Gp -> Phosphate + Guanosine  (cytosol)
   Genes: upr:UP3_c0081

38. 2',3'-Cyclic AMP 3'-nucleotidohydrolase (rxn19338_c), EC 3.1.4.16
   2',3'-Cyclic AMP + H2O <-> 3'-AMP + H+  (cytosol)
   Genes: upr:UP3_c0081

39. 3'-Adenosine monophosphate phosphohydrolase (rxn17763_c), EC 3.1.3.6
   H2O + 3'-AMP -> Phosphate + Adenosine  (cytosol)
   Genes: upr:UP3_c0081

40. ADENOSINE-KINASE-RXN (rxn38020_c), EC 2.7.1.20, 2.7.1.74
   Adenosine + ATP -> ADP + AMP + H+  (cytosol)
   Genes: mpm:MPNA3860

41. Purine Nucleoside Phosphorylase (rxn30188_c), EC 2.4.2.1
   Phosphate + Adenosine <-> Adenine + Ribose 1-phosphate  (cytosol)
   Genes: mpn:MPN062

42. ADENPRIBOSYLTRAN-RXN (rxn38024_c), EC 2.4.2.7, 2.4.2.8
   Adenine + PRPP -> PPi + AMP + H+  (cytosol)
   Genes: mpn:MPN395 or syf:Synpcc7942_2454 or mpn:MPN672

43. Deoxyadenosine:orthophosphate ribosyltransferase (rxn01859_c), EC 2.4.2.1
   Adenine + deoxyribose-1-phosphate -> Phosphate + Deoxyadenosine  (cytosol)
   Genes: mpn:MPN062

44. ATP:deoxyadenosine 5'-phosphotransferase (rxn01508_c), EC 2.7.1.76
   Deoxyadenosine + ATP <-> dAMP + ADP + H+  (cytosol)
   Genes: mpm:MPNA3860

45. 2'-Deoxyadenosine 5'-monophosphate phosphohydrolase (rxn33474_c), EC 3.1.3.5
   H2O + dAMP -> Phosphate + Deoxyadenosine  (cytosol)
   Genes: upr:UP3_c0081

46. Xanthosine:Orthophosphate Ribosyltransferase (rxn33382_c), EC 2.4.2.-, 2.4.2.1
   XAN + Ribose 1-phosphate -> Xanthosine + Phosphate  (cytosol)
   Genes: mpn:MPN062

47. Purine Nucleoside Phosphorylase (rxn30189_c), EC 2.4.2.1, 2.4.2.15
   Guanine + Ribose 1-phosphate -> Guanosine + Phosphate  (cytosol)
   Genes: mpn:MPN062

48. 5'-Nucleotidase (rxn31973_c), EC 3.1.3.5
   H2O + AMP -> Phosphate + Adenosine  (cytosol)
   Genes: upr:UP3_c0081

49. 2'-Deoxyguanosine 5'-monophosphate phosphohydrolase (rxn32378_c), EC 3.1.3.5
   H2O + dGMP -> Phosphate + Deoxyguanosine  (cytosol)
   Genes: upr:UP3_c0081